Lactobacillus curvatus strain FLEC03 (Tjmoutinho/Lactobacillus): Cysteine and methionine metabolism
Organism: Latilactobacillus curvatus
5 reactions and 4 genes.
The model file names no subsystems; reactions are grouped by the subsystem or pathway that their identifiers have in BiGG, VMH, KEGG or MetaCyc, so a group may be only a fragment of its pathway.

1. Methylthioadenosine methylthioribohydrolase, EC 3.2.2.16, 3.2.2.9
   H2O + 5-Methylthioadenosine ⇌ Adenine + 5-Methylthio-D-ribose  (cytosol)
   Genes: 28038__SBML_DOT*SBML_DOT__peg_._1019 and 28038__SBML_DOT*SBML_DOT__peg_._1019

2. S-Adenosyl-L-homocysteine homocysteinylribohydrolase, EC 3.2.2.9
   H2O + S-Adenosyl-homocysteine ⇌ Adenine + S-Ribosylhomocysteine  (cytosol)
   Genes: 28038__SBML_DOT*SBML_DOT__peg_._1019 and 28038__SBML_DOT*SBML_DOT__peg_._1019

3. ATP:L-methionine S-adenosyltransferase, EC 2.5.1.6
   H2O + ATP + L-Methionine → Phosphate + PPi + S-Adenosyl-L-methionine + H+  (cytosol)
   Genes: 28038__SBML_DOT*SBML_DOT__peg_._556

4. 3-Mercaptolactate:NAD+ oxidoreductase, EC 1.1.1.27
   NAD + 3-Mercaptolactate ⇌ NADH + H+ + Mercaptopyruvate  (cytosol)
   Genes: 28038__SBML_DOT*SBML_DOT__peg_._1608

5. S-Adenosyl-L-homocysteine hydrolase, EC 3.3.1.1
   H2O + S-Adenosyl-homocysteine ⇌ Homocysteine + Adenosine  (cytosol)
   Genes: 28038__SBML_DOT*SBML_DOT__peg_._150

Genes: 28038__SBML_DOT*SBML_DOT__peg_._1019, 28038__SBML_DOT*SBML_DOT__peg_._556, 28038__SBML_DOT*SBML_DOT__peg_._1608, 28038__SBML_DOT*SBML_DOT__peg_._150